Pathway: Fatty acid metabolism - Sphingosinicella wutangchuni LY54
KEGG pathway swu01212
Organism: Sphingosinicella wutangchuni LY54 (Prokaryotes > Bacteria > Alphaproteobacteria > Sphingomonas)
Projected from a reference pathway through KEGG orthologs, so not all of it need apply to this organism.
Only part of this genome's gene assignments is listed here.
Class: Pathway map

Reactions
  Acetyl-[acyl-carrier protein] + Malonyl-[acyl-carrier protein] => Acetoacetyl-[acp]. Acetyl-[acyl-carrier protein] + Malonyl-[acyl-carrier protein] <=> Acetoacetyl-[acp] + CO2 + Acyl-carrier protein (R04355, EC 2.3.1.179). Catalysed by 3-oxoacyl-[acyl-carrier-protein] synthase II: fabF (SH591_15855).
  But-2-enoyl-[acyl-carrier protein] => Butyryl-[acp]. Butyryl-[acp] + NAD+ <=> But-2-enoyl-[acyl-carrier protein] + NADH + H+ (R04429, EC 1.3.1.9). Catalysed by enoyl-[acyl-carrier protein] reductase I: fabI (SH591_06660).
  But-2-enoyl-[acyl-carrier protein] => Butyryl-[acp]. Butyryl-[acp] + NADP+ <=> But-2-enoyl-[acyl-carrier protein] + NADPH + H+ (R04430, EC 1.3.1.10). Catalysed by enoyl-[acyl-carrier protein] reductase I: fabI.
  Butyryl-[acp] + Malonyl-[acyl-carrier protein] => 3-Oxohexanoyl-[acp]. Butyryl-[acp] + Malonyl-[acyl-carrier protein] <=> 3-Oxohexanoyl-[acp] + CO2 + Acyl-carrier protein (R04952, EC 2.3.1.179). Catalysed by 3-oxoacyl-[acyl-carrier-protein] synthase II: fabF.
  trans-Hex-2-enoyl-[acp] => Hexanoyl-[acp]. Hexanoyl-[acp] + NAD+ <=> trans-Hex-2-enoyl-[acp] + NADH + H+ (R04955, EC 1.3.1.9). Catalysed by enoyl-[acyl-carrier protein] reductase I: fabI.
  trans-Hex-2-enoyl-[acp] => Hexanoyl-[acp]. Hexanoyl-[acp] + NADP+ <=> trans-Hex-2-enoyl-[acp] + NADPH + H+ (R04956, EC 1.3.1.10). Catalysed by enoyl-[acyl-carrier protein] reductase I: fabI.
  Hexanoyl-[acp] + Malonyl-[acyl-carrier protein] => 3-Oxooctanoyl-[acp]. Hexanoyl-[acp] + Malonyl-[acyl-carrier protein] <=> 3-Oxooctanoyl-[acp] + CO2 + Acyl-carrier protein (R04957, EC 2.3.1.179). Catalysed by 3-oxoacyl-[acyl-carrier-protein] synthase II: fabF.
  trans-Oct-2-enoyl-[acp] => Octanoyl-[acp]. Octanoyl-[acp] + NAD+ <=> trans-Oct-2-enoyl-[acp] + NADH + H+ (R04958, EC 1.3.1.9). Catalysed by enoyl-[acyl-carrier protein] reductase I: fabI.
  trans-Oct-2-enoyl-[acp] => Octanoyl-[acp]. Octanoyl-[acp] + NADP+ <=> trans-Oct-2-enoyl-[acp] + NADPH + H+ (R04959, EC 1.3.1.10). Catalysed by enoyl-[acyl-carrier protein] reductase I: fabI.
  Octanoyl-[acp] + Malonyl-[acyl-carrier protein] => 3-Oxodecanoyl-[acp]. Octanoyl-[acp] + Malonyl-[acyl-carrier protein] <=> 3-Oxodecanoyl-[acp] + CO2 + Acyl-carrier protein (R04960, EC 2.3.1.179). Catalysed by 3-oxoacyl-[acyl-carrier-protein] synthase II: fabF.
  trans-Dec-2-enoyl-[acp] => Decanoyl-[acp]. Decanoyl-[acp] + NAD+ <=> trans-Dec-2-enoyl-[acp] + NADH + H+ (R04961, EC 1.3.1.9). Catalysed by enoyl-[acyl-carrier protein] reductase I: fabI.
  trans-Dec-2-enoyl-[acp] => Decanoyl-[acp]. Decanoyl-[acp] + NADP+ <=> trans-Dec-2-enoyl-[acp] + NADPH + H+ (R04962, EC 1.3.1.10). Catalysed by enoyl-[acyl-carrier protein] reductase I: fabI.
  Decanoyl-[acp] + Malonyl-[acyl-carrier protein] => 3-Oxododecanoyl-[acp]. Decanoyl-[acp] + Malonyl-[acyl-carrier protein] <=> 3-Oxododecanoyl-[acp] + CO2 + Acyl-carrier protein (R04963, EC 2.3.1.179). Catalysed by 3-oxoacyl-[acyl-carrier-protein] synthase II: fabF.
  trans-Dodec-2-enoyl-[acp] => Dodecanoyl-[acyl-carrier protein]. Dodecanoyl-[acyl-carrier protein] + NAD+ <=> trans-Dodec-2-enoyl-[acp] + NADH + H+ (R04724, EC 1.3.1.9). Catalysed by enoyl-[acyl-carrier protein] reductase I: fabI.
  trans-Dodec-2-enoyl-[acp] => Dodecanoyl-[acyl-carrier protein]. Dodecanoyl-[acyl-carrier protein] + NADP+ <=> trans-Dodec-2-enoyl-[acp] + NADPH + H+ (R04725, EC 1.3.1.10). Catalysed by enoyl-[acyl-carrier protein] reductase I: fabI.
  Dodecanoyl-[acyl-carrier protein] + Malonyl-[acyl-carrier protein] => 3-Oxotetradecanoyl-[acp]. Dodecanoyl-[acyl-carrier protein] + Malonyl-[acyl-carrier protein] <=> 3-Oxotetradecanoyl-[acp] + CO2 + Acyl-carrier protein (R04726, EC 2.3.1.179). Catalysed by 3-oxoacyl-[acyl-carrier-protein] synthase II: fabF.
  trans-Tetradec-2-enoyl-[acp] => Tetradecanoyl-[acp]. Tetradecanoyl-[acp] + NAD+ <=> trans-Tetradec-2-enoyl-[acp] + NADH + H+ (R04966, EC 1.3.1.9). Catalysed by enoyl-[acyl-carrier protein] reductase I: fabI.
  trans-Tetradec-2-enoyl-[acp] => Tetradecanoyl-[acp]. Tetradecanoyl-[acp] + NADP+ <=> trans-Tetradec-2-enoyl-[acp] + NADPH + H+ (R04967, EC 1.3.1.10). Catalysed by enoyl-[acyl-carrier protein] reductase I: fabI.
  Tetradecanoyl-[acp] + Malonyl-[acyl-carrier protein] => 3-Oxohexadecanoyl-[acp]. Tetradecanoyl-[acp] + Malonyl-[acyl-carrier protein] <=> 3-Oxohexadecanoyl-[acp] + CO2 + Acyl-carrier protein (R04968, EC 2.3.1.179). Catalysed by 3-oxoacyl-[acyl-carrier-protein] synthase II: fabF.
  trans-Hexadec-2-enoyl-[acp] => Hexadecanoyl-[acp]. Hexadecanoyl-[acp] + NAD+ <=> trans-Hexadec-2-enoyl-[acp] + NADH + H+ (R04969, EC 1.3.1.9). Catalysed by enoyl-[acyl-carrier protein] reductase I: fabI.
  trans-Hexadec-2-enoyl-[acp] => Hexadecanoyl-[acp]. Hexadecanoyl-[acp] + NADP+ <=> trans-Hexadec-2-enoyl-[acp] + NADPH + H+ (R04970, EC 1.3.1.10). Catalysed by enoyl-[acyl-carrier protein] reductase I: fabI.
  Acetyl-CoA => Malonyl-CoA. ATP + Acetyl-CoA + HCO3- <=> ADP + Orthophosphate + Malonyl-CoA (R00742, EC 6.4.1.2). Catalysed by acetyl-CoA carboxylase, biotin carboxylase subunit: accC (SH591_04270).
  Hexadecanoyl-[acp] => 3-Oxostearoyl-[acp]. Hexadecanoyl-[acp] + Malonyl-[acyl-carrier protein] <=> 3-Oxostearoyl-[acp] + Acyl-carrier protein + CO2 (R07762, EC 2.3.1.179). Catalysed by 3-oxoacyl-[acyl-carrier-protein] synthase II: fabF.
  (2E)-Octadecenoyl-[acp] => Octadecanoyl-[acyl-carrier protein]. (2E)-Octadecenoyl-[acp] + NADH + H+ <=> Octadecanoyl-[acyl-carrier protein] + NAD+ (R07765, EC 1.3.1.9). Catalysed by enoyl-[acyl-carrier protein] reductase I: fabI.
